One subsystem of AGORA2 Escherichia coli DEC4A, a genome-scale metabolic model of Escherichia coli DEC4A, version 2.01: 18 reactions and 33 genes.

1. 2-Hydroxybutyrate:NAD+ Oxidoreductase, EC 1.1.1.27
   2-Hydroxybutyrate + NAD+ <-> 2-Oxobutanoate + H+ + NADH  (cytosol)
   Genes: BD60_RS05310

2. 2-Oxobutanoate formate lyase, EC 2.3.1.54
   2-Oxobutanoate + CoA -> Formate + Propanoyl-CoA  (cytosol)
   Genes: (BD60_RS03260 or BD60_RS07520 or BD60_RS20240) or BD60_RS07520

3. 2-Methylcitrate Synthase, EC 2.3.3.5
   H2O + Oxaloacetate + Propanoyl-CoA -> 2-methylcitrate(3-) + CoA + H+  (cytosol)
   Genes: (BD60_RS23340 or WP_001285914.1) or BD60_RS15770

4. 2-methylcitrate dehydratase, EC 4.2.1.79
   2-methylcitrate(3-) -> (Z)-but-2-ene-1,2,3-tricarboxylate + H2O  (cytosol)
   Genes: WP_001275870.1 or BD60_RS23335

5. 2-methylisocitrate dehydratase, EC 4.2.1.99
   (Z)-but-2-ene-1,2,3-tricarboxylate + H2O -> (2S,3R)-3-hydroxybutane-1,2,3-tricarboxylate  (cytosol)

6. methylisocitrate lyase, EC 4.1.3.30
   (2S,3R)-3-hydroxybutane-1,2,3-tricarboxylate <-> Pyruvate + Succinate  (cytosol)
   Genes: WP_000052201.1 or BD60_RS23345

7. Malonyl CoA pyruvate carboxytransferase
   Malonyl-CoA + Pyruvate <-> Acetyl-CoA + Oxaloacetate  (cytosol)
   Genes: BD60_RS01970

8. S 2 Methyl 3 oxopropanoyl CoA pyruvate carboxyltransferase
   (S)-methylmalonyl-CoA(5-) + Pyruvate <-> Oxaloacetate + Propanoyl-CoA  (cytosol)
   Genes: BD60_RS01970

9. Propanoyl-CoA:acetyl-CoA C-acyltransferase
   choloyl-CoA(4-) + Propanoyl-CoA <-> 3alpha,7alpha,12alpha-trihydroxy-24-oxo-5beta-cholestan-26-oyl-CoA(4-) + CoA  (cytosol)
   Genes: WP_001301800.1 or BD60_RS23295

10. Phosphate acetyltransferase, EC 2.3.1.8
   phosphate + Propanoyl-CoA -> CoA + Propanoyl phosphate  (cytosol)
   Genes: BD60_RS11370 or WP_000582946.1 or WP_000086716.1

11. Propionate kinase, EC 2.7.2.1
   ADP + Propanoyl phosphate <-> ATP + Propionate  (cytosol)
   Genes: (WP_000095707.1 or BD60_RS11375 or BD60_RS07515) or (WP_001301837.1 or BD60_RS07515) or (WP_001301837.1 or BD60_RS07515)

12. Acetate Coenzyme A Ligase (ADP-Forming), EC 6.2.1.13
   ATP + CoA + Propionate -> ADP + phosphate + Propanoyl-CoA  (cytosol)
   Genes: (WP_000078217.1 or BD60_RS02820) and (BD60_RS23330 or WP_000010271.1)

13. Acetyl Coenzyme A Synthase (Propionate), EC 6.2.1.17
   ATP + CoA + Propionate -> AMP + Propanoyl-CoA + Diphosphate  (cytosol)
   Genes: WP_000010271.1 or BD60_RS23330

14. 3-Hydroxypropionate Dehydrogenase, EC 1.1.1.59
   3-hydroxypropionate + NAD+ <-> H+ + 3-oxopropanoate + NADH  (cytosol)
   Genes: BD60_RS17250

15. 3-Oxopropanoate:NADP+ oxidoreductase (decarboxylating, CoA-acetylating)
   CoA + 3-oxopropanoate + NADP+ <-> H+ + Malonyl-CoA + NADPH  (cytosol)
   Genes: BD60_RS06320 or WP_000799956.1

16. Acetoacetyl Coenzyme A:Acetate Coa-Transferase, EC 6.2.1.16
   Acetoacetate + ATP + CoA -> Acetoacetyl-CoA + AMP + Diphosphate  (cytosol)
   Genes: (WP_032102015.1 or BD60_RS14095) and unknown gene

17. ATP:branched-chain-fatty-acid 1-phosphotransferase
   ATP + H+ + Isobutyrate, 2-Methylpropanoate <-> 2-Methylpropanoyl phosphate + ADP  (cytosol)
   Genes: WP_001290322.1

18. Methylmalonyl-CoA mutase, EC 5.4.99.2
   Succinyl-CoA <-> (R)-methylmalonyl-CoA(5-)  (cytosol)
   Genes: BD60_RS08495 or WP_000064252.1

Genes: BD60_RS05310, BD60_RS17250, WP_032102015.1, BD60_RS14095, WP_000078217.1, BD60_RS02820, BD60_RS23330, WP_000010271.1, WP_001290322.1, BD60_RS01970, WP_001275870.1, BD60_RS23335, WP_000052201.1, BD60_RS23345, BD60_RS23340, WP_001285914.1, BD60_RS15770, BD60_RS08495, WP_000064252.1, BD60_RS06320, WP_000799956.1, BD60_RS03260, BD60_RS07520, BD60_RS20240, WP_000095707.1, BD60_RS11375, BD60_RS07515, WP_001301837.1, WP_001301800.1, BD60_RS23295, BD60_RS11370, WP_000582946.1, WP_000086716.1

Subsystem: Propanoate metabolism